AGORA2 Escherichia coli 2861200: Pyrimidine catabolism
Organism: Escherichia coli 2861200
15 reactions and 18 genes.

- 2-Deoxy-5-hydroxymethylcytidine-5-diphosphate + ATP <=> 2-Deoxy-5-hydroxymethylcytidine-5-triphosphate + ADP in the cytosol. ATP:2-deoxy-5-hydroxymethylcytidine-5-diphosphate phosphotransferase, encoded by WP_000963837.1.
- 2-Deoxy-5-hydroxymethylcytidine-5-diphosphate + ADP <=> 2-Deoxy-5-hydroxymethylcytidine 5-phosphate + ATP in the cytosol. ATP:5-hydroxymethyldeoxycytidylate phosphotransferase, encoded by WP_003984188.1.
- dCTP + 2 H2O => dUMP + Ammonium + Diphosphate in the cytosol. dCTP aminohydrolase (dUMP-forming), encoded by EC2861200_RS13070 or WP_001456291.1.
- dUMP + H2O => Deoxyuridine + phosphate in the cytosol. 5-Nucleotidase (dUMP) (EC 3.1.3.5, 3.1.3.89), encoded by EC2861200_RS03455 or EC2861200_RS16455.
- 5,6-dihydrouracil + H2O => N-carbamoyl-beta-alaninate + H+ in the cytosol. Dihydropyrimidinase (5, 6-Dihydrouracil) (EC 3.5.2.2), encoded by EC2861200_RS18005 or EC2861200_RS24815.
- 5,6-dihydrothymine + H2O => 3-Ureidoisobutyrate + H+ in the cytosol. Dihydropyrimidinase (Dihydrothymine) (EC 3.5.2.2), encoded by EC2861200_RS24815 or EC2861200_RS18005.
- dUTP + H2O => dUMP + H+ + Diphosphate in the cytosol. DUTP Diphosphatase (EC 3.6.1.-, 3.6.1.23, 3.6.1.9), encoded by (WP_000976070.1 or EC2861200_RS21810) or (EC2861200_RS18780 or WP_001295291.1 or WP_001281927.1).
- H2O + UMP => phosphate + Uridine in the cytosol. 5-Nucleotidase (UMP) (EC 3.1.3.5), encoded by EC2861200_RS03455.
- phosphate + Uridine <=> alpha-D-Ribose 1-phosphate + uracil in the cytosol. Pyrimidine-Nucleoside Phosphorylase (Uracil) (EC 2.4.2.2, 2.4.2.3), encoded by WP_000045177.1 or EC2861200_RS23090.
- dCMP + H2O => Deoxycytidine + phosphate in the cytosol. 5-Nucleotidase (dCMP) (EC 3.1.3.5, 3.1.3.89), encoded by EC2861200_RS03455.
- Deoxycytidine + H2O + H+ => Deoxyuridine + Ammonium in the cytosol. Deoxycytidine Deaminase (EC 3.5.4.5), encoded by (EC2861200_RS13070 or WP_001456291.1) or EC2861200_RS03670.
- CMP + H2O => Cytidine + phosphate in the cytosol. 5-Nucleotidase (CMP) (EC 3.1.3.5, 3.1.3.91), encoded by EC2861200_RS03455.
- Cytidine + H2O + H+ => Ammonium + Uridine in the cytosol. Cytidine Deaminase (EC 3.5.4.5), encoded by (WP_001456291.1 or EC2861200_RS13070) or EC2861200_RS03670.
- dTMP + H2O => phosphate + Thymidine in the cytosol. 5-Nucleotidase (dTMP) (EC 3.1.3.35, 3.1.3.5, 3.1.3.89), encoded by EC2861200_RS03455.
- phosphate + Thymidine <=> 2-Deoxy-D-ribose 1-phosphate + Thymine in the cytosol. Thymidine Phosphorylase (EC 2.4.2.2, 2.4.2.4), encoded by WP_001412350.1 or EC2861200_RS01495.

Genes: WP_000963837.1, WP_003984188.1, WP_001456291.1, EC2861200_RS13070, EC2861200_RS03670, EC2861200_RS18005, EC2861200_RS24815, WP_000976070.1, EC2861200_RS21810, EC2861200_RS18780, WP_001295291.1, WP_001281927.1, EC2861200_RS03455, EC2861200_RS16455, WP_000045177.1, EC2861200_RS23090, WP_001412350.1, EC2861200_RS01495